A KEGG organism pathway
Organism: Streptococcus agalactiae 2-22 (serotype Ib) (Prokaryotes > Bacteria > Bacilli > Streptococcus)
Derived from the reference map by orthology, which does not show that the pathway is active here.

Reactions:
* D-Fructose 6-phosphate <=> D-Mannose 6-phosphate. D-Mannose 6-phosphate <=> D-Fructose 6-phosphate (R00772, EC 5.3.1.8). Catalysed by mannose-6-phosphate isomerase: manA (GBS222_1414).
* D-Fructose => D-Fructose 6-phosphate. ATP + D-Fructose <=> ADP + D-Fructose 6-phosphate (R00760, EC 2.7.1.4). Catalysed by fructokinase: scrK (GBS222_1415).
* D-Fructose 6-phosphate => D-Fructose 1,6-bisphosphate. ATP + D-Fructose 6-phosphate <=> ADP + D-Fructose 1,6-bisphosphate (R00756, EC 2.7.1.11). Catalysed by 6-phosphofructokinase 1: pfkA (GBS222_0785).
* D-Fructose 1,6-bisphosphate => D-Fructose 6-phosphate. D-Fructose 1,6-bisphosphate + H2O <=> D-Fructose 6-phosphate + Orthophosphate (R00762, EC 3.1.3.11). Catalysed by fructose-1,6-bisphosphatase III: fbp (GBS222_0493).
* D-Fructose 1,6-bisphosphate <=> D-Glyceraldehyde 3-phosphate. D-Fructose 1,6-bisphosphate <=> Glycerone phosphate + D-Glyceraldehyde 3-phosphate (R01068, EC 4.1.2.13). Catalysed by fructose-bisphosphate aldolase, class II: fba (GBS222_0277).
* D-Glyceraldehyde 3-phosphate <=> Glycerone phosphate (R01015, EC 5.3.1.1). Catalysed by triosephosphate isomerase (TIM): tpiA (GBS222_0636).
* D-Fructose 1-phosphate <=> Glycerone phosphate + D-Glyceraldehyde (R02568, EC 4.1.2.13). Catalysed by fructose-bisphosphate aldolase, class II: fba.
* D-Fructose 1-phosphate => D-Fructose 1,6-bisphosphate. ATP + D-Fructose 1-phosphate <=> ADP + D-Fructose 1,6-bisphosphate (R13203, EC 2.7.1.56). Catalysed by 1-phosphofructokinase: GBS222_1100.
* D-Mannose => D-Mannose 6-phosphate. Protein N(pi)-phospho-L-histidine + D-Mannose <=> Protein histidine + D-Mannose 6-phosphate (R02630, EC 2.7.1.191). Catalysed by mannose PTS system EIIA component: GBS222_1611; mannose PTS system EIIAB component: GBS222_0117; mannose PTS system EIIC component: GBS222_0116; mannose PTS system EIID component: GBS222_0115, GBS222_1608.
* L-Rhamnulose 1-phosphate => (S)-Lactaldehyde + Glycerone phosphate. L-Rhamnulose 1-phosphate <=> Glycerone phosphate + (S)-Lactaldehyde (R02263, EC 4.1.2.19). Catalysed by rhamnulose-1-phosphate aldolase: rhaD (GBS222_0401).

The pathway described above: Fructose and mannose metabolism - Streptococcus agalactiae 2-22 (serotype Ib)
KEGG pathway sagl00051
Class: Metabolism > Carbohydrate metabolism
